AGORA2 Escherichia coli KTE24: Vitamin B6 metabolism
Organism: Escherichia coli KTE24
14 reactions and 21 genes.

reaction | equation | compartment | EC | gene rule | PMID
E4PD: Erythrose 4-phosphate dehydrogenase | D-Erythrose 4-phosphate + H2O + NAD+ ⇌ 4-Phospho-D-erythronate + 2 H+ + NADH | cytosol | 1.2.1.72 | 1169343.3.944.peg | -
PERD: Erythronate 4-phosphate (4per) dehydrogenase | 4-Phospho-D-erythronate + NAD+ ⇌ H+ + NADH + 2-Oxo-3-hydroxy-4-phosphobutanoate | cytosol | 1.1.1.290 | 1169343.3.1246_4.peg or 1169343.3.2649_4.peg or 1169343.3.3057_3.peg or 1169343.3.3551_4.peg | -
OHPBAT: O-Phospho-4-hydroxy-L-threonine:2-oxoglutarate aminotransferase | L-glutamate + 2-Oxo-3-hydroxy-4-phosphobutanoate ⇌ 2-Oxoglutarate + O-Phospho-4-hydroxy-L-threonine | cytosol | 2.6.1.52 | 1169343.3.2815.peg | -
4HTHRS: 4-Hydroxy-L-threonine synthase | H2O + O-Phospho-4-hydroxy-L-threonine → 4-Hydroxy-L-threonine + phosphate | cytosol | 4.2.3.1 | WP_000781063.1 or WEG_RS23555 | -
PHTHRDH: NAD-dependent threonine 4-phosphate dehydrogenase | NAD+ + O-Phospho-4-hydroxy-L-threonine ⇌ 2-Amino-3-oxo-4-phosphonooxybutyrate + H+ + NADH | cytosol | 1.1.1.262 | 1169343.3.345_6.peg | -
AMOPBHL: 4-hydroxythreonine-4-phosphate dehydrogenase | 2-Amino-3-oxo-4-phosphonooxybutyrate + H+ → 3-Amino-2-oxopropyl phosphate + CO2 | cytosol | 1.1.1.262 | WEG_RS23290 or WP_000241224.1 | -
PDX5PSYN: pyridoxine 5-phosphate synthase | 3-Amino-2-oxopropyl phosphate + 1-deoxy-D-xylulose 5-phosphate → 2 H2O + H+ + Pyridoxine 5-phosphate + phosphate | cytosol | 2.6.99.2 | 1169343.3.3294.peg | -
PDX5PO: Pyridoxine 5-Phosphate Oxidase | O2 + Pyridoxine 5-phosphate → Hydrogen peroxide + Pyridoxal 5-phosphate | cytosol | 1.4.3.5 | 1169343.3.1177.peg | -
PDX5PO2: pyridoxine 5-phosphate oxidase (anaerboic | NAD+ + Pyridoxine 5-phosphate → H+ + NADH + Pyridoxal 5-phosphate | cytosol | 1.4.3.5 | - | -
POTOR: 4-(phosphonooxy)threonine:NAD oxidoreductase | NAD+ + O-Phospho-4-hydroxy-L-threonine ⇌ 3-Amino-2-oxopropyl phosphate + CO2 + NADH | cytosol | - | WP_000241224.1 or WEG_RS23290 | -
PYDAMK: Pyridoxamine Kinase | ATP + Pyridoxamine → ADP + H+ + Pyridoxamine 5-phosphate | cytosol | 2.7.1.35 | (WP_016234392.1 or WEG_RS16970 or WEG_RS07790) or (WEG_RS23560 or WP_000241660.1) | -
PYAM5POr: Pyridoxamine 5-Phosphate Oxidase | H2O + O2 + Pyridoxamine 5-phosphate → Hydrogen peroxide + Ammonium + Pyridoxal 5-phosphate | cytosol | 1.4.3.5 | WEG_RS16960 | -
PYDXK: Pyridoxal Kinase | ATP + Pyridoxal → ADP + H+ + Pyridoxal 5-phosphate | cytosol | 2.7.1.35 | 1169343.3.1175_11.peg or 1169343.3.3143_11.peg | -
PYDXNK: Pyridoxine Kinase | ATP + Pyridoxine → ADP + H+ + Pyridoxine 5-phosphate | cytosol | 2.7.1.35 | (WP_016234392.1 or WEG_RS16970 or WEG_RS07790) or (WP_000241660.1 or WEG_RS23560) | -

Genes: WP_000781063.1, WEG_RS23555, WEG_RS23290, WP_000241224.1, 1169343.3.944.peg, 1169343.3.2815.peg, 1169343.3.1177.peg, 1169343.3.3294.peg, 1169343.3.1246_4.peg, 1169343.3.2649_4.peg, 1169343.3.3057_3.peg, 1169343.3.3551_4.peg, 1169343.3.345_6.peg, WEG_RS16960, WP_016234392.1, WEG_RS16970, WEG_RS07790, WEG_RS23560, WP_000241660.1, 1169343.3.1175_11.peg, 1169343.3.3143_11.peg